887929.3 (emmamglass/ProbioticsAndWomensHealth): Reactions with no subsystem
Organism: Pseudoramibacter alactolyticus ATCC 23263
84 reactions and 102 genes.
Identifiers like elim:B2M23_07205 are KEGG genes, often of other species, which seem to stand in for this genome's matching genes.

- Citrate ⇌ Isocitrate in the cytosol. Aconitate Hydratase, Glyoxysome (EC 4.2.1.3), encoded by elim:B2M23_07205.
- Monocarboxylic acid amide + H2O ⇌ Carboxylic acid + NH3 in the cytosol. Monocarboxylic acid amide amidohydrolase (EC 3.5.1.4), encoded by lagg:B0E33_10030 or vei:Veis_0353.
- NAD + 4-(Phosphonooxy)-threonine → NADH + CO2 + 3-Amino-2-oxopropyl phosphate in the cytosol. 4-(phosphonooxy)threonine:NAD oxidoreductase (EC 1.1.1.262), encoded by rhj:HZY79_12550 or rhk:Kim5_PC00514 or bhz:ACR54_02923.
- Selenomethionine + H2O + ATP ⇌ Se-Adenosylselenomethionine + Phosphate + PPi + H+ in the cytosol. Atp:L-Selenomethione S-Adenosyltransferase (EC 2.5.1.6), encoded by pxv:FXF36_06980 or emt:CPZ25_007735.
- H2S2O3 + O-Acetyl-L-serine + trdrd ⇌ Acetate + Sulfite + L-Cysteine + trdox + H+ in the cytosol. O3-Acetyl-L-serine acetate-lyase (adding hydrogen sulfide) (EC 2.5.1.47, 2.5.1.49), encoded by elm:ELI_3635 or cls:CXIVA_13540 or cls:CXIVA_11140.
- 3 H2O + NADP + H2S ⇌ NADPH + 5 H+ + Sulfite in the cytosol. Hydrogen Sulfide Nadp Oxidoreductase, encoded by rpc:RPC_0660 or amic:Ami3637_14980 or ebm:SG0102_10890 or ebm:SG0102_10910.
- 0.5 L-Alanine + 0.25 L-Arginine + 0.5 L-Asparagine + 0.5 L-Aspartate + 0.05 L-Cysteine + 0.25 L-Glutamine + 0.5 L-Glutamate + 0.5 Glycine + 0.05 L-Histidine + 0.5 L-Isoleucine + 0.5 L-Leucine + 0.5 L-Lysine + 0.25 L-Methionine + 0.5 L-Phenylalanine + 0.25 L-Proline + 0.5 L-Serine + 0.5 L-Threonine + 0.05 L-Tryptophan + 0.25 L-Tyrosine + 0.5 L-Valine + H2O + 20 ATP → Protein biosynthesis + 20 ADP + 20 Phosphate in the cytosol. Protein biosynthesis, no gene assigned.
- 0.4 Protein biosynthesis + 0.15 RNA transcription + 0.05 DNA replication + 0.05 Lipid + 0.2 Cofactor Pool + 20 H2O + 20 ATP → Biomass + 20 ADP + 20 Phosphate in the cytosol. Biomass Reaction, no gene assigned.
- Geranylgeranyl diphosphate + NADPH + 5 H+ ⇌ NADP + Phytyl diphosphate in the cytosol. Geranylgeranyl Reductase, encoded by paa:Paes_0023 or aoe:Clos_1275.
- 2 GTP ⇌ cdiGMP + 2 PPi + 2 H+ in the cytosol. Pled (EC 2.7.7.65), encoded by nap:C3L23_00405 or wsu:WS0344 or nap:C3L23_05350 or kst:KSMBR1_1896 or mai:MICA_2186 or chq:AQ619_10370 or hahe:ENC22_28260 or mhor:MSHOH_2111 or mmet:MCMEM_0128.
- Adenylylselenate + ATP ⇌ 3'-Phosphoadenylylselenate + ADP + H+ in the cytosol. ATP:adenylylsulfate 3'-phosphotransferase (EC 2.7.1.25), encoded by nio:NITINOP_1277 or cad:Curi_c25190 or pde:Pden_4396 or alus:STSP2_00020 or gdj:Gdia_3126 or reb:XU06_00650.
- NADH + H+ + Oxidized glutathione ⇌ NAD + 2 GSH in the cytosol. glutathione-disulfide reductase (EC 1.8.1.7), encoded by llm:llmg_2331.
- dTDPglucose ⇌ dTDP-galactose in the cytosol. dTDPglucose 4-epimerase (EC 5.1.3.2), encoded by ttp:E6P07_12615 or ehl:EHLA_3099.
- CO2 + H+ + Succinyl-CoA + Reducedferredoxin ⇌ CoA + 2-Oxoglutarate + Oxidizedferredoxin in the cytosol. 2-oxoglutarate synthase (EC 1.2.7.3), encoded by bpro:PMF13cell1_05233 or bpro:PMF13cell1_05231 or bpro:PMF13cell1_05232 or mete:tca_00994 or bpro:PMF13cell1_05230.
- 2 H+ + 2 Reducedferredoxin ⇌ 2 Oxidizedferredoxin + H2 in the cytosol. (FeFe)-hydrogenase (EC 1.12.7.2, 1.12.99.-), encoded by ere:EUBREC_2390 or bvr:BVIR_2957.
- 12 Reduced-ferredoxins + 40 H2O + 40 ATP + N2 ⇌ 12 Oxidized-ferredoxins + 40 ADP + 40 Phosphate + 2 NH3 + 26 H+ + 3 H2 in the cytosol. rxn41598_c (EC 1.18.6.2), no gene assigned.
- H2O + Adenosine 3-5-bisphosphate → Phosphate + AMP in the cytosol. 3'(2'),5'-BISPHOSPHATE-NUCLEOTIDASE-RXN (EC 3.1.3.7), encoded by halp:DOS48_00065 or dal:Dalk_2742 or bhp:BHAMNSH16_01530 or elm:ELI_2475 or kst:KSMBR1_2007.
- N-Acetyl-beta-D-glucosamine + ATP ⇌ 2-acetamido-2-deoxy-1-O-phosphonato-alpha-D-glucopyranose + ADP + H+ in the cytosol. ATP:N-acetyl-D-glucosamine 1-phosphotransferase (EC 2.7.1.162), encoded by mtea:DK419_11130 or mro:MROS_1678.
- Vitamin K + NADH + H+ ⇌ Reduced Vitamin K + NAD in the cytosol. NADH:(quinone-acceptor) oxidoreductase (EC 1.6.5.2), encoded by lax:APT61_11120 or mtp:Mthe_1261.
- 5beta-Cholestane-3alpha,7alpha,26-triol + NAD ⇌ 3alpha,7alpha-Dihydroxy-5beta-cholestan-26-al + NADH + H+ in the cytosol. rxn03282 (EC 1.1.1.1), encoded by bxe:Bxe_B2357 or fsu:Fisuc_1458.
- H2O + NAD + 3alpha,7alpha-Dihydroxy-5beta-cholestan-26-al ⇌ 3alpha,7alpha-Dihydroxy-5beta-cholestanate + NADH + 2 H+ in the cytosol. 3alpha,7alpha-Dihydroxy-5beta-cholestan-26-al:NAD+ oxidoreductase (EC 1.2.1.3), encoded by ibu:IB211_02280.
- N-Acetylmuramoyl-Ala + H2O ⇌ N-Acetyl-D-muramoate + L-Alanine in the cytosol. N-Acetylmuramoyl-Ala amidohydrolase (EC 3.5.1.28), encoded by ehl:EHLA_1876 or scp:HMPREF0833_11374 or rob:CK5_19150 or lcu:PL11_004855 or capr:EQM14_14695 or cbol:CGC65_22710.
- tRNA with a 3' cytidine + CTP ⇌ tRNA with a 3' CC + PPi + H+ in the cytosol. CTP:tRNA cytidylyltransferase (EC 2.7.7.72), encoded by dae:Dtox_0608 or jpo:G7058_11125 or elm:ELI_0366.
- tRNA with a 3' CC + ATP ⇌ tRNA with a 3' CCA end + PPi + H+ in the cytosol. ATP:tRNA adenylyltransferase (EC 2.7.7.72), encoded by dae:Dtox_0608 or jpo:G7058_11125 or elm:ELI_0366.
- Base Q + tRNA guanine ⇌ tRNA queuine + Guanine in the cytosol. tRNA-guanine:queuine tRNA-ribosyltransferase (EC 2.4.2.29), encoded by elm:ELI_3654 or psf:PSE_3210.
- D-Glucuronyl-N-acetyl-1,3-beta-D-galactosaminylproteoglycan + UDP-N-acetyl-D-galactosamine ⇌ N-Acetyl-beta-D-galactosaminyl-1,4-beta-D-glucuronyl-N-acetyl-1,3- beta-D-galactosaminylproteoglycan + UDP in the cytosol. Udp-N-Acetyl-D-Galactosamine:D-Glucuronyl-N-Acetyl-1,3-Beta-D-Galactosaminylproteoglycan Beta-1,4-N-Acetylgalactosaminyltransferase (EC 2.4.1.175), encoded by this:HZT40_01845 or aym:YM304_30210.
- 2-Dehydro-D-galactonate + NADP ⇌ 2,5-diketo-D-gluconate + NADPH + H+ in the cytosol. 2-dehydro-L-idonate:NADP+ 5-oxidoreductase (EC 1.1.1.274), encoded by amyc:CU254_13315 or rho:RHOM_13715.
- Dihydrolipoamide + NAD ⇌ NADH + H+ + Lipoamide in the cytosol. Dihydrolipoamide Dehydrogenase (EC 1.8.1.4), encoded by obj:EIO64_13280 or elim:B2M23_13215 or sfd:USDA257_c31420.
- 3-Methyl-2-oxobutanoate + Lipoamide + H+ → S-(2-Methylpropionyl)-dihydrolipoamide + CO2 in the cytosol. 3-Methyl-2-Oxobutanoate:Lipoamide Oxidoreductase(Decarboxylating And Acceptor-2-Methylpropanoylating) (EC 1.2.4.4), encoded by nba:CUN60_05185 or stq:Spith_2022.
- 2-Oxo-3-methylvalerate + H+ + Lipoamide ⇌ S-(2-Methylbutanoyl)-dihydrolipoamide + CO2 in the cytosol. 2-oxoisovalerate dehydrogenase, putative / 3-methyl-2-oxobutanoate dehydrogenase, putative / branched-chain alpha-keto acid dehydrogenase E1 alpha subunit, putative (EC 1.2.4.4), encoded by nba:CUN60_05185 or stq:Spith_2022.
- Pyruvate + H+ + Lipoamide → S-Acetyldihydrolipoamide + CO2 in the cytosol. PYRUVATEDECARB-RXN (EC 1.2.4.1), encoded by leo:AMK43_02720 or lhf:JCM16775_0837 or lgo:JCM16774_1758 or psf:PSE_3296.
- 2-Oxobutyrate + 2-Hydroxyethyl-ThPP ⇌ 2-Aceto-2-hydroxybutanoate + TPP in the cytosol. (S)-2-Aceto-2-hydroxybutanoate pyruvate-lyase (carboxylating) (EC 2.2.1.6), encoded by emt:CPZ25_006610 or emt:CPZ25_006615 or elm:ELI_2733.
- Pyruvate + 2-Hydroxyethyl-ThPP ⇌ (2S)-2-hydroxy-2-methyl-3-oxobutanoate + TPP in the cytosol. (S)-2-Acetolactate pyruvate-lyase (carboxylating) (EC 2.2.1.6), encoded by emt:CPZ25_006610 or emt:CPZ25_006615 or elm:ELI_2733.
- Pyruvate + 2-Hydroxyethyl-ThPP ⇌ TPP + ALCTT in the cytosol. 2-Acetolactate pyruvate-lyase (carboxylating) (EC 2.2.1.6), encoded by emt:CPZ25_006610 or emt:CPZ25_006615 or elm:ELI_2733.
- Cobalt-precorrin 6B + 2 S-Adenosyl-L-methionine ⇌ Cobalt-precorrin 8 + CO2 + 2 S-Adenosyl-homocysteine + H+ in the cytosol. precorrin-6Y C5,15-methyltransferase (decarboxylating) (EC 2.1.1.132), encoded by mbn:Mboo_1230 or emt:CPZ25_016740 or emt:CPZ25_016745.
- Deoxycholoyl-CoA + H2O → Deoxycholate + CoA + H+ in the cytosol. deoxycholoyl-CoA hydrolase (EC 3.1.2.26), encoded by ag:ACF20987.
- H+ + 5 PRPP + 3 Quinolinate → 6 PPi + 13 CO + 3 Nicotinate ribonucleotide in the cytosol. Nicotinate Nucleotide Pyrophosphate Phosphoribosyltransferase Carboxylating, encoded by ebm:SG0102_13410.
- 2-Propyn-1-al + H2O + NAD ⇌ Propynoate + NADH + 2 H+ in the cytosol. 2-Propyn-1-al:NAD+ oxidoreductase (EC 1.2.1.3), encoded by ibu:IB211_02280.
- UDP-L-arabinofuranose ⇌ UDP-L-arabinose in the cytosol. Os03g0599800 protein (EC 5.4.99.30), encoded by blab:EYS05_02315.
- 1,3-Bisphospho-D-glycerate + H2O → Phosphate + H+ + 3-Phosphoglycerate in the cytosol. Acylphosphatase (EC 3.6.1.7), encoded by ebm:SG0102_07980 or sarl:SAP2_14330.
- 14 Farnesylfarnesylgeraniol + 37 1-4-Dihydroxy-2-naphthoate ⇌ 27 CO2 + 14 PPi + 135 H+ + 47 2dmmq7 in the cytosol. R05617_c, encoded by tped:TPE_1243.
- (2Z,6Z,10Z,14Z,18Z,22Z,26Z,30Z,34E,38E)-3,7,11,15,19,23,27,31,35,39,43-undecamethyltetratetraconta-2,6,10,14,18,22,26,30,34,38,42-undecaen-1-yl phosphate + UDP-glucose ⇌ alpha-D-Glucopyranosyl-diphospho-ditrans,octacis-undecaprenol + UMP in the cytosol. UDP-glucose:ditrans,octacis-undecaprenyl-phosphate glucose phosphotransferase (EC 2.7.8.31), encoded by agv:OJF2_64560 or nha:Nham_3064.
- tRNA uridine + C15812 + ATP ⇌ tRNA containing s2U + C15811 + PPi + AMP in the cytosol. [enzyme]-S-sulfanylcysteine:tRNA-uridine sulfurtransferase(ATP-hydrolysing) (EC 2.8.1.4), encoded by emt:CPZ25_007955.
- ATP + D-Fructose ⇌ ADP + H+ + D-fructose-6-phosphate in the cytosol. Fructokinase (EC 2.7.1.1, 2.7.1.4), encoded by cpy:Cphy_1578.
- 2-Inosose → D-2,3-Diketo 4-deoxy-epi-inositol + H2O in the cytosol. R05659, encoded by vne:CFK40_03845.
- H2O + NAD + UDP-glucose → NADH + 4 H+ + UDPglucuronate in the cytosol. Udp Glucose Nad 6 Oxidoreductase, encoded by elm:ELI_4123.
- N-Acetyl-beta-D-galactosaminyl-(1->4)-beta-D- glucuronosylproteoglycan + UDPglucuronate ⇌ beta-D-Glucuronosyl-(1->3)-N-acetyl-beta-D-galactosaminyl-(1->4)- beta-D-glucuronosylproteoglycan + UDP in the cytosol. Alpha-D-Glucuronate:N-Acetyl-Beta-D-Galactosaminyl-(1->4)-Beta-D-Glucuronosyl-Proteoglycan 3-Beta-Glucuronosyltransferase (EC 2.4.1.226), encoded by this:HZT40_01845 or aym:YM304_30210.
- H2O + 2 NAD + L-Histidinol ⇌ 2 NADH + 3 H+ + L-Histidine in the cytosol. Histidinol dehydrogenase (EC 1.1.1.23), encoded by elim:B2M23_04790.
- ProtoporphyrinogenIX ⇌ 6 H+ + Protoporphyrin in the cytosol. protoporphyrinogen oxidase anaerobic, no gene assigned.
- 3 Fumarate + ProtoporphyrinogenIX ⇌ 3 Succinate + Protoporphyrin in the cytosol. protoporphyrinogen oxidase (anaerobic) (EC 1.3.3.4), no gene assigned.
- H2O [extracellular] + 2 K+ [extracellular] + 3 Na+ [extracellular] + ATP [cytosol] ⇌ 2 K+ [cytosol] + 3 Na+ [cytosol] + ADP [cytosol] + Phosphate [cytosol] + H+ [cytosol]. Sodium Pump (EC 3.6.3.9, 7.2.2.l), no gene assigned.
- 0.5 dCTP + dATP + TTP + 0.5 dGTP + 4 ATP + H2O → DNA replication + 4 ADP + 4 Phosphate + PPi in the cytosol. DNA replication, no gene assigned.
- 3 Reduced-flavodoxins + 4 O2 + 2 L-Arginine + 4 H+ ⇌ 2 NO + 3 Oxidized-flavodoxins + 4 H2O + 2 Citrulline in the cytosol. rxn40643_c (EC 1.14.14.47), no gene assigned.
- L-Glutamine + Chorismate → ABEE + Pyruvate + L-Glutamate + H+ in the cytosol. para-aminobenzoate synthetase component II, no gene assigned.
- 0.005 Ca2+ + 0.005 BIOT + 0.005 PAN + 0.005 Pyridoxol + 0.005 Folate + 0.005 Nicotinamide + 0.005 ABEE + 0.005 Riboflavin + 0.005 Thiamin + 0.005 Co2+ + 0.005 Mn2+ + 0.005 Mg + 0.005 Na+ + 0.005 Fe2+ + 0.005 K+ + 0.005 Cl- + 0.005 Acetyl-CoA + 0.0005 CoA + 0.0005 FAD + 0.005 NAD + 0.005 NADH + 0.005 NADP + 0.005 NADPH + 0.005 ATP + 0.005 ADP + 0.5 Phosphate + 0.005 PPi + 0.005 GTP + 0.005 GDP → Cofactor Pool in the cytosol. Cofactor Pool, no gene assigned.
- 1,2-Diacyl-sn-glycerol dihexadecanoyl + UDP-glucose ⇌ Monoglucosyl-1,2 dipalmitoylglycerol + UDP in the cytosol. palmitoyl-UDP-glucosyltransferase (monoglucosyl), no gene assigned.
- 0.005 Phosphatidylglycerophosphate dihexadecanoyl + 0.005 Phosphatidylglycerol dioctadecanoyl + 0.005 Diglucosyl-1,2 dipalmitoylglycerol + 0.005 Phosphatidylglycerophosphate ditetradecanoyl + 0.005 Diglucosyl-1,2 dimyristoylglycerol + 0.005 Monoglucosyl-1,2 dipalmitoylglycerol + 0.005 Monoglucosyl-1,2 dimyristoylglycerol → Lipid in the cytosol. Lipid composition, no gene assigned.
- UDP-glucose + Monoglucosyl-1,2 dipalmitoylglycerol ⇌ UDP + Diglucosyl-1,2 dipalmitoylglycerol in the cytosol. palmitoyl-UDP-glucosyltransferase (diglucosyl), no gene assigned.
- 0.5 CTP + 0.5 UTP + 2 ATP + 0.5 GTP + H2O → RNA transcription + 2 ADP + 2 Phosphate + PPi in the cytosol. RNA transcription, no gene assigned.
- CDP-1,2-dihexadecanoylglycerol + H2O ⇌ CMP + H+ + 1,2-dihexadecanoyl-sn-glycerol 3-phosphate in the cytosol. CDP-Diacylglycerol pyrophostatase (n-C16:0) (EC 3.6.1.26), no gene assigned.
- 1,2-dihexadecanoyl-sn-glycerol 3-phosphate + H2O ⇌ 2-hexadecanoyl-sn-glycerol 3-phosphate + H+ + Palmitate in the cytosol. Phospholipase A1 (phosphatidate, n-C16:0) (periplasm) (EC 3.1.1.32), no gene assigned.
- H2O + 2-hexadecanoyl-sn-glycerol 3-phosphate ⇌ 2 H+ + Glycerol-3-phosphate + Palmitate in the cytosol. Lysophospholipase L2 (2-acylglycerophosphotidate, n-C16:0) (EC 3.1.1.5), no gene assigned.
- 1-octadecanoyl-sn-glycerol 3-phosphate + H2O ⇌ H+ + Glycerol-3-phosphate + ocdca in the cytosol. Lysophospholipase L1 (2-acylglycerophosphotidate, n-C18:0) (periplasm) (EC 3.1.1.5), no gene assigned.
- CDP-1,2-ditetradecanoylglycerol + Glycerol-3-phosphate ⇌ Phosphatidylglycerophosphate ditetradecanoyl + CMP in the cytosol. Phosphatidylglycerol synthase (n-C14:0) (EC 2.7.8.5), no gene assigned.
- Glycerol-3-phosphate + Myristoyl-ACP ⇌ ACP + 1-tetradecanoyl-sn-glycerol 3-phosphate in the cytosol. glycerol-3-phosphate acyltransferase (C14:0) (EC 2.3.1.15), no gene assigned.
- 1-tetradecanoyl-sn-glycerol 3-phosphate + H+ + Myristoyl-ACP ⇌ 1,2-ditetradecanoyl-sn-glycerol 3-phosphate + ACP in the cytosol. 1-tetradecanoyl-sn-glycerol 3-phosphate O-acyltransferase (n-C14:0) (EC 2.3.1.51), no gene assigned.
- CDP-1,2-ditetradecanoylglycerol + H2O ⇌ CMP + H+ + 1,2-ditetradecanoyl-sn-glycerol 3-phosphate in the cytosol. CDP-Diacylglycerol pyrophostatase (n-C14:0) (EC 3.6.1.26), no gene assigned.
- 1,2-Diacyl-sn-glycerol ditetradecanoyl + ATP ⇌ ADP + 1,2-ditetradecanoyl-sn-glycerol 3-phosphate in the cytosol. diacylglycerol kinase (n-C14:0) (EC 2.7.1.107), no gene assigned.
- Glycerol-3-phosphate + CDP-1,2-dihexadecanoylglycerol ⇌ CMP + Phosphatidylglycerophosphate dihexadecanoyl in the cytosol. Phosphatidylglycerol synthase (n-C16:0) (EC 2.7.8.5), no gene assigned.
- H+ + Glycerol-3-phosphate + Palmitoyl-CoA ⇌ CoA + 1-hexadecanoyl-sn-glycerol 3-phosphate in the cytosol. Glycerol-3-Phosphate: Acyl-Coa Acyltransferase (16:0) (EC 2.3.1.15), no gene assigned.
- 1-hexadecanoyl-sn-glycerol 3-phosphate + Palmitoyl-CoA ⇌ CoA + 1,2-dihexadecanoyl-sn-glycerol 3-phosphate in the cytosol. palmitoyl-1-acylglycerol-3-phosphate O-acyltransferase (EC 2.3.1.51), no gene assigned.
- ATP + 1,2-Diacyl-sn-glycerol dihexadecanoyl ⇌ ADP + 1,2-dihexadecanoyl-sn-glycerol 3-phosphate in the cytosol. diacylglycerol kinase (n-C16:0) (EC 2.7.1.107), no gene assigned.
- 1,2-dioctadecanoyl-sn-glycerol 3-phosphate + H2O ⇌ 2 H+ + ocdca + 1-octadecanoyl-sn-glycerol 3-phosphate in the cytosol. Phospholipase A2 (phosphatidate, n-C18:0) (periplasm) (EC 3.1.1.4), no gene assigned.
- UDP-glucose + 1,2-Diacyl-sn-glycerol ditetradecanoyl ⇌ UDP + Monoglucosyl-1,2 dimyristoylglycerol in the cytosol. myristoyl-UDP-glucosyltransferase (monoglucosyl), no gene assigned.
- Monoglucosyl-1,2 dimyristoylglycerol + UDP-glucose ⇌ Diglucosyl-1,2 dimyristoylglycerol + UDP in the cytosol. myristoyl-UDP-glucosyltransferase (diglucosyl), no gene assigned.
- NADPH + O2 + 2 H+ + Palmitoyl-CoA ⇌ 2 H2O + NADP + Hexadecenoyl-CoA in the cytosol. Palmitoyl-CoA desaturase (n-C16:0CoA -> n-C16:1CoA), no gene assigned.
- Hexadecenoyl-CoA + 7 H2O + 7 NAD + NADPH + 7 O2 + 7 CoA ⇌ 7 NADH + NADP + 8 Acetyl-CoA + 7 H2O2 + 7 H+ in the cytosol. Fatty acid oxidation (double bond on even num. carbon), peroxisomal, no gene assigned.
- L-2-Amino-4-(hydroxymethylphosphinyl)butanoate + Acetyl-CoA ⇌ N-Acetylphinothricin + CoA + H+ in the cytosol. acetyl-CoA:phosphinothricin N-acetyltransferase (EC 2.3.1.183), encoded by pmob:HG718_07830 or sxi:SXIM_43020.
- Carboxybiotin-carboxyl-carrier protein + Acetyl-CoA ⇌ Malonyl-CoA + Holo-[carboxylase] in the cytosol. Acetyl-Coa Carboxylase (Biotin-Dependent) (EC 6.4.1.2), encoded by fpla:A4U99_11855 or fpr:FP2_20880.
- ATP + H2CO3 + Holo-[carboxylase] ⇌ ADP + Phosphate + H+ + Carboxybiotin-carboxyl-carrier protein in the cytosol. biotin carboxylase (EC 6.3.4.14), encoded by ibu:IB211_02327c.
- 7 NADH + PPi + AMP + 8 Acetyl-CoA + 8 H+ + 7 FADH2 → 7 H2O + ATP + 7 NAD + 8 CoA + 7 FAD + Palmitate in the cytosol. Fatty acid oxidation (n-C16:0), no gene assigned.
- 8 NADH + PPi + AMP + 9 Acetyl-CoA + 9 H+ + 8 FADH2 → 8 H2O + ATP + 8 NAD + 9 CoA + 8 FAD + ocdca in the cytosol. Fatty acid oxidation (octadecanoate), no gene assigned.
- 2 Phosphatidylglycerol dioctadecanoyl ⇌ cardiolipin tetraoctadecanoyl + Glycerol in the cytosol. cardiolipin synthase (periplasmic, n-C18:0), no gene assigned.
- cardiolipin tetraoctadecanoyl + H2O ⇌ 1,2-dioctadecanoyl-sn-glycerol 3-phosphate + Phosphatidylglycerol dioctadecanoyl in the cytosol. cardiolipin hydrolase (periplasm, n-C18:0), no gene assigned.